ModelinRefCondition_asp_L_c (bgoli/cbmpy-dev): Ubiquinone and other pterpenoids biosynthesis
Organism: an organism or community that the file does not name
7 reactions.
The model file names no subsystems; reactions are grouped by the subsystem or pathway that their identifiers have in BiGG, VMH, KEGG or MetaCyc, so a group may be only a fragment of its pathway.

1. 1,4-dihydroxy-2-naphthoate phytyltransferase (DHNAPHT)
   2 Oxidized ferredoxin + Phytyl diphosphate + 1,4-Dihydroxy-2-naphthoate => H+ + CO2 + Diphosphate + 2 Reduced ferredoxin + Demethylphylloquinone  (cytosol)

2. homogenitisate phytyltransferase (HGPHT), EC 2.5.1.115
   H+ + Homogentisate + Phytyl diphosphate => CO2 + Diphosphate + 2-Methyl-6-phytylquinol  (cytosol)

3. tocopherol cyclase (d) (TOCOPHS2), EC 5.5.1.24
   2-Methyl-6-phytylquinol => delta-Tocopherol  (cytosol)

4. tocopherol O-methyltransferase(2) (TOCOPHOM2), EC 2.1.1.95
   S-Adenosyl-L-methionine + delta-Tocopherol <=> H+ + S-Adenosyl-L-homocysteine + beta-Tocopherol  (cytosol)

5. 2-methyl-6-phytylbenzoquinone methyltransferase (MPBQ), EC 2.1.1.295
   S-Adenosyl-L-methionine + 2-Methyl-6-phytylquinol <=> H+ + S-Adenosyl-L-homocysteine + 2,3-Dimethyl-5-phytylquinol  (cytosol)

6. tocopherol cyclase (g) (TOCOPHS1), EC 5.5.1.24
   2,3-Dimethyl-5-phytylquinol <=> gamma-Tocopherol  (cytosol)

7. tocopherol O-methyltransferase (TOCOPHOM1), EC 2.1.1.95
   S-Adenosyl-L-methionine + gamma-Tocopherol <=> H+ + S-Adenosyl-L-homocysteine + alpha-Tocopherol  (cytosol)